Cell wall biosynthesis in Clostridium botulinum F str. 230613
Subsystem of AGORA 1.03 Clostridium botulinum F str. 230613, a genome-scale metabolic model of Clostridium botulinum F str. 230613. It holds 67 reactions and 27 genes.

1. R07384
   CMP + 2 H+ + Plasmenylethanolamine <-> 1-Alkenyl-2-acylglycerol + CDP-ethanolamine(1-)  (cytosol)
   Genes: g.3249.peg.3183 or g.3249.peg.451

2. CDP-glycerol polyglycerophosphate glycerophosphotransferase
   N-Acetyl-beta-D-mannosaminyl-1,4-N-acetyl-D- glucosaminyldiphosphoundecaprenol + 45 CDPglycerol <-> 45 CMP + 45 H+ + Prenol-45n teichoic acid  (cytosol)
   Genes: unknown gene

3. D-alanine-polyphosphoribitol ligase
   45 D-alanine + 45 ATP + Prenol-45n teichoic acid -> 45 AMP + 45 H2O + 45 Diphosphate + Prenol-45n teichoic acid-alanine substituted  (cytosol)
   Genes: unknown gene

4. Teichoic acid D-alanine substituted export
   Peptidoglycan polymer (n-1 subunits) + Prenol-45n teichoic acid-alanine substituted <-> glycerol teichoic acid (n=45), linked, D-ala substituted + Undecaprenyl phosphate  (cytosol)
   Genes: unknown gene

5. UDP-N-acetylglucosamine:undecaprenylphosphate N-acetylglucosamine -1-phosphate transferase
   UDP-N-acetyl-alpha-D-glucosamine(2-) + Undecaprenyl phosphate -> UMP + Undecaprenyl diphospho N-acetyl-glucosamine  (cytosol)
   Genes: g.3249.peg.339

6. Minor teichoic acid synthesis (n=30)
   H2O + 30 UDP-N-acetyl-D-galactosamine(2-) + 30 UDPglucose <-> minor teichoic acid (acetylgalactosamine glucose phosphate, n=30) + 30 UDP + 30 UMP  (cytosol)
   Genes: unknown gene

7. phospho-N-acetylmuramoyl-pentapeptide-transferase (gamma-glutamate), EC 2.7.8.13
   UDP-N-acetylmuramoyl-L-alanyl-gamma-D-glutamyl-L-lysyl-D-alanyl-D-alanine + Undecaprenyl phosphate -> Undecaprenyl-diphospho-N-acetylmuramoyl-L-alanyl-gamma-D-glutamyl-L-lysyl-D-alanyl-D-alanine + UMP  (cytosol)
   Genes: g.3249.peg.3183 or g.3249.peg.451

8. UDP-N-acetylglucosamine-N-acetylmuramyl-(pentapeptide)pyrophosphoryl-undecaprenol N-acetylglucosamine transferase, EC 2.4.1.227
   Undecaprenyl-diphospho-N-acetylmuramoyl-L-alanyl-gamma-D-glutamyl-L-lysyl-D-alanyl-D-alanine + UDP-N-acetyl-alpha-D-glucosamine(2-) -> H+ + Undecaprenyl-diphospho-N-acetylmuramoyl-(N-acetylglucosamine)-L-alanyl-gamma-D-glutamyl-L-lysyl-D-alanyl-D-alanine + UDP  (cytosol)
   Genes: g.3249.peg.2154

9. phospho-N-acetylmuramoyl-pentapeptide-transferase (meso-2,6-diaminopimelate), EC 2.7.8.13
   Undecaprenyl phosphate + UDP-N-acetylmuramoyl-L-alanyl-D-glutamyl-meso-2,6-diaminopimeloyl-D-alanyl-D-alanine -> Undecaprenyl-diphospho-N-acetylmuramoyl-L-alanyl-D-glutamyl-meso-2,6-diaminopimeloyl-D-alanyl-D-alanine + UMP  (cytosol)
   Genes: g.3249.peg.3183 or g.3249.peg.451

10. UDP-N-acetylglucosamine-N-acetylmuramyl-(pentapeptide)pyrophosphoryl-undecaprenol N-acetylglucosamine transferase, EC 2.4.1.227
   UDP-N-acetyl-alpha-D-glucosamine(2-) + Undecaprenyl-diphospho-N-acetylmuramoyl-L-alanyl-D-glutamyl-meso-2,6-diaminopimeloyl-D-alanyl-D-alanine -> H+ + Undecaprenyl-diphospho-N-acetylmuramoyl-(N-acetylglucosamine)-L-ala-D-glu-meso-2,6-diaminopimeloyl-D-ala-D-ala + UDP  (cytosol)
   Genes: g.3249.peg.2154

11. Peptidoglycan subunit synthesis
   Peptidoglycan polymer (n-1 subunits) + H+ + Undecaprenyl-diphospho-N-acetylmuramoyl-(N-acetylglucosamine)-L-ala-D-glu-meso-2,6-diaminopimeloyl-D-ala-D-ala -> Peptidoglycan polymer (n subunits) + CO2 + Undecaprenyl diphosphate  (cytosol)
   Genes: g.3249.peg.2036 or g.3249.peg.1703

12. undecaprenyl-diphosphatase
   H2O + Undecaprenyl diphosphate -> H+ + phosphate + Undecaprenyl phosphate  (cytosol)
   Genes: g.3249.peg.3954 or g.3249.peg.2276

13. Teichoic acid glucose substituted export
   Peptidoglycan polymer (n-1 subunits) + Prenol-45n teichoic acid-glucose substituted <-> glycerol teichoic acid (n=45), linked, glucose substituted + Undecaprenyl phosphate  (cytosol)
   Genes: unknown gene

14. Teichoic acid unsubstituted export
   Peptidoglycan polymer (n-1 subunits) + Prenol-45n teichoic acid <-> glycerol teichoic acid (n=45), linked, unsubstituted + Undecaprenyl phosphate  (cytosol)
   Genes: unknown gene

15. Polyglycerol-phosphate alpha-glucosyltransferase
   Prenol-45n teichoic acid + 45 UDPglucose <-> 45 H+ + Prenol-45n teichoic acid-glucose substituted + 45 UDP  (cytosol)
   Genes: g.3249.peg.2711

16. Ethanolamine ammonia-lyase, EC 4.3.1.7
   Ethanolamine -> acetaldehyde + Ammonium  (cytosol)
   Genes: g.3249.peg.1092

17. Ethanolamine phosphorylase
   Ethanolamine + phosphate -> (2-Aminoethyl)phosphonate + Hydrogen peroxide  (cytosol)
   Genes: g.3249.peg.3740

18. glucosamine-1-phosphate N-acetyltransferase, EC 2.3.1.157, 2.3.1.4
   Acetyl-CoA + D-Glucosamine 1-phosphate -> N-Acetyl-D-glucosamine 1-phosphate + CoA + H+  (cytosol)
   Genes: 758678.3.peg.3841

19. Hexadecanoyl(palmitoyl)-glycerol-3-phosphate O-acyltransferase
   Glycerol 3-phosphate + fa6coa,Iso-C16:0 CoA Isohexadecanoyl-CoA <-> 1-hexadecanoyl-sn-glycerol 3-phosphate + CoA  (cytosol)
   Genes: g.3249.peg.1488

20. isoheptadecanoyl-UDP-glucosyltransferase (monoglucosyl)
   1,2-Diisoheptadecanoyl-sn-glycerol + UDPglucose <-> H+ + Monoglucosyl-1,2 diisoheptadecanoylglycerol + UDP  (cytosol)
   Genes: g.3249.peg.807

21. isoheptadecanoyl-UDP-glucosyltransferase (diglucosyl)
   Monoglucosyl-1,2 diisoheptadecanoylglycerol + UDPglucose <-> Diglucosyl-1,2 diisoheptadecanoylglycerol + H+ + UDP  (cytosol)
   Genes: g.3249.peg.807

22. isoheptadecanoyl-lipoteichoic acid synthesis (n=24), linked, unsubstituted
   24 CDPglycerol + Diglucosyl-1,2 diisoheptadecanoylglycerol <-> 24 CMP + 24 H+ + Isoheptadecanoyllipoteichoic acid (n=24), linked, unsubstituted  (cytosol)
   Genes: unknown gene

23. Isoheptadecanoyl-lipoteichoic acid synthesis n=24 linked glucose substituted
   Isoheptadecanoyllipoteichoic acid (n=24), linked, unsubstituted + 24 UDPglucose <-> 24 H+ + Isoheptadecanoyllipoteichoic acid (n=24), linked, glucose substituted + 24 UDP  (cytosol)
   Genes: g.3249.peg.2711

24. Isoheptadecanoyl-lipoteichoic acid synthesis n=24 unlinked D-alanine substituted
   24 D-alanine + 24 ATP + Isoheptadecanoyllipoteichoic acid (n=24), linked, unsubstituted -> 24 AMP + 24 H2O + Isoheptadecanoyllipoteichoic acid (n=24), linked, D-alanine substituted + 24 Diphosphate  (cytosol)
   Genes: unknown gene

25. isoheptadecanoyl-lipoteichoic acid synthesis (n=24), linked, N-acetylglucosamine substituted
   Isoheptadecanoyllipoteichoic acid (n=24), linked, unsubstituted + 24 UDP-N-acetyl-alpha-D-glucosamine(2-) <-> 24 H+ + Isoheptadecanoyllipoteichoic acid (n=24), linked, N-acetyl-D-glucosamine + 24 UDP  (cytosol)
   Genes: g.3249.peg.339

26. isopentadecanoyl-UDP-glucosyltransferase (monoglucosyl)
   1,2-Diisopentadecanoyl-sn-glycerol + UDPglucose <-> H+ + Monoglucosyl-1,2 diisopentadecanoylglycerol + UDP  (cytosol)
   Genes: g.3249.peg.807

27. isopentadecanoyl-UDP-glucosyltransferase (diglucosyl)
   Monoglucosyl-1,2 diisopentadecanoylglycerol + UDPglucose <-> Diglucosyl-1,2 diisopentadecanoylglycerol + H+ + UDP  (cytosol)
   Genes: g.3249.peg.807

28. isotetradecanoyl-UDP-glucosyltransferase (monoglucosyl)
   1,2-Diisotetradecanoyl-sn-glycerol + UDPglucose <-> H+ + Monoglucosyl-1,2 diisotetradecanoylglycerol + UDP  (cytosol)
   Genes: g.3249.peg.807

29. isotetradecanoyl-UDP-glucosyltransferase (diglucosyl)
   Monoglucosyl-1,2 diisotetradecanoylglycerol + UDPglucose <-> Diglucosyl-1,2 diisotetradecanoylglycerol + H+ + UDP  (cytosol)
   Genes: g.3249.peg.807

30. isohexadecanoyl-UDP-glucosyltransferase (monoglucosyl)
   1,2-Diisohexadecanoyl-sn-glycerol + UDPglucose <-> H+ + Monoglucosyl-1,2 diisohexadecanoylglycerol + UDP  (cytosol)
   Genes: g.3249.peg.807

31. isohexadecanoyl-UDP-glucosyltransferase (diglucosyl)
   Monoglucosyl-1,2 diisohexadecanoylglycerol + UDPglucose <-> Diglucosyl-1,2 diisohexadecanoylglycerol + H+ + UDP  (cytosol)
   Genes: g.3249.peg.807

32. Myristoyl-UDP-glucosyltransferase monoglucosyl
   1,2-Diacyl-sn-glycerol (ditetradecanoyl, n-C14:0) + UDPglucose <-> H+ + Monoglucosyl-1,2 dimyristoylglycerol + UDP  (cytosol)
   Genes: g.3249.peg.807

33. Myristoyl-UDP-glucosyltransferase diglucosyl
   Monoglucosyl-1,2 dimyristoylglycerol + UDPglucose <-> Diglucosyl-1,2 dimyristoylglycerol + H+ + UDP  (cytosol)
   Genes: g.3249.peg.807

34. phosphoglucosamine mutase, EC 5.4.2.10
   D-Glucosamine 1-phosphate <-> D-Glucosamine 6-phosphate  (cytosol)
   Genes: 758678.3.peg.3294 or 758678.3.peg.3711 or 758678.3.peg.3712

35. Palmitoyl-UDP-glucosyltransferase monoglucosyl
   1,2-Diacyl-sn-glycerol (dihexadecanoyl, n-C16:0) + UDPglucose <-> H+ + Monoglucosyl-1,2 dipalmitoylglycerol + UDP  (cytosol)
   Genes: g.3249.peg.807

36. Palmitoyl-UDP-glucosyltransferase diglucosyl
   Monoglucosyl-1,2 dipalmitoylglycerol + UDPglucose <-> Diglucosyl-1,2 dipalmitoylglycerol + H+ + UDP  (cytosol)
   Genes: g.3249.peg.807

37. Stearoyl-glycerol-3-phosphate O-acyltransferase
   Glycerol 3-phosphate + Stearoyl-CoA (n-C18:0CoA) -> 1-octadecanoyl-sn-glycerol 3-phosphate + CoA  (cytosol)
   Genes: g.3249.peg.1488

38. Stearoyl-UDP-glucosyltransferase monoglucosyl
   1,2-Diacyl-sn-glycerol (dioctadecanoyl, n-C18:0) + UDPglucose -> H+ + Monoglucosyl-1,2 distearoylglycerol + UDP  (cytosol)
   Genes: g.3249.peg.807

39. Stearoyl-UDP-glucosyltransferase diglucosyl
   Monoglucosyl-1,2 distearoylglycerol + UDPglucose -> Diglucosyl-1,2 distearoylglycerol + H+ + UDP  (cytosol)
   Genes: g.3249.peg.807

40. stearoyl-lipoteichoic acid synthesis (n=24), linked, unsubstituted
   24 CDPglycerol + Diglucosyl-1,2 distearoylglycerol <-> 24 CMP + 24 H+ + Stearoyllipoteichoic acid (n=24), linked, unsubstituted  (cytosol)
   Genes: unknown gene

41. Stearoyl-lipoteichoic acsd synthesis n=24 linked glucose substituted
   Stearoyllipoteichoic acid (n=24), linked, unsubstituted + 24 UDPglucose <-> 24 H+ + Stearoyllipoteichoic acid (n=24), linked, glucose substituted + 24 UDP  (cytosol)
   Genes: g.3249.peg.2711

42. Stearoyl-lipoteichoic acid synthesis n=24 unlinked D-alanine substituted
   24 D-alanine + 24 ATP + Stearoyllipoteichoic acid (n=24), linked, unsubstituted -> 24 AMP + 24 H2O + 24 Diphosphate + Stearoyllipoteichoic acid (n=24), linked, D-alanine substituted  (cytosol)
   Genes: unknown gene

43. stearoyl-lipoteichoic acid synthesis (n=24), linked, N-acetylglucosamine substituted
   Stearoyllipoteichoic acid (n=24), linked, unsubstituted + 24 UDP-N-acetyl-alpha-D-glucosamine(2-) <-> 24 H+ + Stearoyllipoteichoic acid (n=24), linked, N-acetyl-D-glucosamine + 24 UDP  (cytosol)
   Genes: g.3249.peg.339

44. Tetradecanoyl-CoA(myristoyl)-glycerol-3-phosphate O-acyltransferase
   Glycerol 3-phosphate + Tetradecanoyl-CoA (n-C14:0CoA) <-> 1-tetradecanoyl-sn-glycerol 3-phosphate + CoA  (cytosol)
   Genes: g.3249.peg.1488

45. anteisoheptadecanoyl-lipoteichoic acid synthesis (n=24), linked, unsubstituted
   24 CDPglycerol + Diglucosyl-1,2 dianteisoheptadecanoylglycerol <-> Anteisoheptadecanoyllipoteichoic acid (n=24), linked, unsubstituted + 24 CMP + 24 H+  (cytosol)
   Genes: unknown gene

46. Anteisoheptadecanoyl-lipoteichoic acid synthesis n=24 linked glucose substituted
   Anteisoheptadecanoyllipoteichoic acid (n=24), linked, unsubstituted + 24 UDPglucose <-> Anteisoheptadecanoyllipoteichoic acid (n=24), linked, glucose substituted + 24 H+ + 24 UDP  (cytosol)
   Genes: g.3249.peg.2711

47. Anteisoheptadecanoyl-lipoteichoic acid synthesis n=24 unlinked D-alanine substituted
   Anteisoheptadecanoyllipoteichoic acid (n=24), linked, unsubstituted + 24 D-alanine + 24 ATP -> Anteisoheptadecanoyllipoteichoic acid (n=24), linked, D-alanine substituted + 24 AMP + 24 H2O + 24 Diphosphate  (cytosol)
   Genes: unknown gene

48. anteisoheptadecanoyl-lipoteichoic acid synthesis (n=24), linked, N-acetylglucosamine substituted
   Anteisoheptadecanoyllipoteichoic acid (n=24), linked, unsubstituted + 24 UDP-N-acetyl-alpha-D-glucosamine(2-) <-> Anteisoheptadecanoyllipoteichoic acid (n=24), linked, N-acetyl-D-glucosamine + 24 H+ + 24 UDP  (cytosol)
   Genes: g.3249.peg.339

49. Myristoyl-lipoteichoic acid synthesis n=24 linked glucose substituted
   Myristoyllipoteichoic acid (n=24), linked, unsubstituted + 24 UDPglucose <-> 24 H+ + Myristoyllipoteichoic acid (n=24), linked, glucose substituted + 24 UDP  (cytosol)
   Genes: g.3249.peg.2711

50. Palmitoyl-lipoteichoic acid synthesis n=24 linked glucose substituted
   Palmitoyllipoteichoic acid (n=24), linked, unsubstituted + 24 UDPglucose <-> 24 H+ + Palmitoyllipoteichoic acid (n=24), linked, glucose substituted + 24 UDP  (cytosol)
   Genes: g.3249.peg.2711

51. Anteisopentadecanoyl-lipoteichoic acid synthesis n=24 linked glucose substituted
   Anteisopentadecanoyllipoteichoic acid (n=24), linked, unsubstituted + 24 UDPglucose <-> Anteisopentadecanoyllipoteichoic acid (n=24), linked, glucose substituted + 24 H+ + 24 UDP  (cytosol)
   Genes: g.3249.peg.2711

52. Isotetradecanoyl-lipoteichoic acid synthesis n=24 linked glucose substituted
   Isotetradecanoyllipoteichoic acid (n=24), linked, unsubstituted + 24 UDPglucose <-> 24 H+ + Isotetradecanoyllipoteichoic acid (n=24), linked, glucose substituted + 24 UDP  (cytosol)
   Genes: g.3249.peg.2711

53. Isopentadecanoyl-lipoteichoic acid synthesis n=24 linked glucose substituted
   Isopentadecanoyllipoteichoic acid (n=24), linked, unsubstituted + 24 UDPglucose <-> 24 H+ + Isopentadecanoyllipoteichoic acid (n=24), linked, glucose substituted + 24 UDP  (cytosol)
   Genes: g.3249.peg.2711

54. Isohexadecanoyl-lipoteichoic acid synthesis n=24 linked glucose substituted
   Isohexadecanoyllipoteichoic acid (n=24), linked, unsubstituted + 24 UDPglucose <-> 24 H+ + Isohexadecanoyllipoteichoic acid (n=24), linked, glucose substituted + 24 UDP  (cytosol)
   Genes: g.3249.peg.2711

55. myristoyl-lipoteichoic acid synthesis (n=24), linked, N-acetylglucosamine substituted
   Myristoyllipoteichoic acid (n=24), linked, unsubstituted + 24 UDP-N-acetyl-alpha-D-glucosamine(2-) <-> 24 H+ + Myristoyllipoteichoic acid (n=24), linked, N-acetyl-D-glucosamine + 24 UDP  (cytosol)
   Genes: g.3249.peg.339

56. palmitoyl-lipoteichoic acid synthesis (n=24), linked, N-acetylglucosamine substituted
   Palmitoyllipoteichoic acid (n=24), linked, unsubstituted + 24 UDP-N-acetyl-alpha-D-glucosamine(2-) <-> 24 H+ + Palmitoyllipoteichoic acid (n=24), linked, N-acetyl-D-glucosamine + 24 UDP  (cytosol)
   Genes: g.3249.peg.339

57. anteisopentadecanoyl-lipoteichoic acid synthesis (n=24), linked, N-acetylglucosamine substituted
   Anteisopentadecanoyllipoteichoic acid (n=24), linked, unsubstituted + 24 UDP-N-acetyl-alpha-D-glucosamine(2-) <-> Anteisopentadecanoyllipoteichoic acid (n=24), linked, N-acetyl-D-glucosamine + 24 H+ + 24 UDP  (cytosol)
   Genes: g.3249.peg.339

58. isotetradecanoyl-lipoteichoic acid synthesis (n=24), linked, N-acetylglucosamine substituted
   Isotetradecanoyllipoteichoic acid (n=24), linked, unsubstituted + 24 UDP-N-acetyl-alpha-D-glucosamine(2-) <-> 24 H+ + Isotetradecanoyllipoteichoic acid (n=24), linked, N-acetyl-D-glucosamine + 24 UDP  (cytosol)
   Genes: g.3249.peg.339

59. isopentadecanoyl-lipoteichoic acid synthesis (n=24), linked, N-acetylglucosamine substituted
   Isopentadecanoyllipoteichoic acid (n=24), linked, unsubstituted + 24 UDP-N-acetyl-alpha-D-glucosamine(2-) <-> 24 H+ + Isopentadecanoyllipoteichoic acid (n=24), linked, N-acetyl-D-glucosamine + 24 UDP  (cytosol)
   Genes: g.3249.peg.339

60. isohexadecanoyl-lipoteichoic acid synthesis (n=24), linked, N-acetylglucosamine substituted
   Isohexadecanoyllipoteichoic acid (n=24), linked, unsubstituted + 24 UDP-N-acetyl-alpha-D-glucosamine(2-) <-> 24 H+ + Isohexadecanoyllipoteichoic acid (n=24), linked, N-acetyl-D-glucosamine + 24 UDP  (cytosol)
   Genes: g.3249.peg.339

61. UDP-N-acetylenolpyruvoylglucosamine reductase, EC 1.3.1.98
   H+ + NADPH + UDP-N-acetyl-3-O-(1-carboxyvinyl)-D-glucosamine -> NADP+ + UDP-N-acetylmuramate  (cytosol)
   Genes: g.3249.peg.2867

62. UDP-N-acetylmuramoyl-L-alanine synthetase, EC 6.3.2.8
   L-alanine + ATP + UDP-N-acetylmuramate -> ADP + H+ + phosphate + UDP-N-acetylmuramoyl-L-alanine  (cytosol)
   Genes: g.3249.peg.3099 or g.3249.peg.2570

63. UDP-N-acetylmuramoyl-L-alanyl-D-glutamate synthetase, EC 6.3.2.9
   ATP + D-Glutamate + UDP-N-acetylmuramoyl-L-alanine -> ADP + H+ + phosphate + UDP-N-acetylmuramoyl-L-alanyl-D-glutamate  (cytosol)
   Genes: g.3249.peg.3514 or g.3249.peg.3646

64. UDP-N-acetylmuramoyl-L-alanyl-D-glutamyl-meso-2,6-diaminopimelate synthetase, EC 6.3.2.13
   meso-2,6-Diaminoheptanedioate + ATP + UDP-N-acetylmuramoyl-L-alanyl-D-glutamate -> ADP + H+ + phosphate + UDP-N-acetylmuramoyl-L-alanyl-D-gamma-glutamyl-meso-2,6-diaminopimelate  (cytosol)
   Genes: g.3249.peg.165

65. UDP-N-acetylmuramoyl-L-alanyl-D-glutamyl-meso-2,6-diaminopimeloyl-D-alanyl-D-alanine synthetase, EC 6.3.2.10
   D-Alanyl-D-alanine + ATP + UDP-N-acetylmuramoyl-L-alanyl-D-gamma-glutamyl-meso-2,6-diaminopimelate -> ADP + H+ + phosphate + UDP-N-acetylmuramoyl-L-alanyl-D-glutamyl-meso-2,6-diaminopimeloyl-D-alanyl-D-alanine  (cytosol)
   Genes: g.3249.peg.88

66. Undecaprenyl diphosphate synthase, EC 2.5.1, 2.5.1.31, 2.5.1.
   Farnesyl diphosphate + 8 Isopentenyl diphosphate -> 8 Diphosphate + Undecaprenyl diphosphate  (cytosol)
   Genes: g.3249.peg.1876 or g.3249.peg.250

67. URFGTT, EC 2.1.1.163, 2.1.1.201
   2-Octaprenyl-6-methoxy-1,4-benzoquinone + S-Adenosyl-L-methionine -> 2-Octaprenyl-3-methyl-6-methoxy-1,4-benzoquinone + S-Adenosyl-L-homocysteine + H+  (cytosol)
   Genes: g.3249.peg.3006